397_or_mb1_mdr_rdr_dp_mb2_lib_bz_fix (JorgeAEP/JorgeEspejel_MasterThesis): Alternate Carbon Metabolism
Organism: an organism or community that the file does not name
135 reactions and 158 genes.
The model file names no subsystems; reactions are grouped by the subsystem or pathway that their identifiers have in BiGG, VMH, KEGG or MetaCyc, so a group may be only a fragment of its pathway.

- 2-dehydro-3-deoxy-D-arabinonate <=> Glycolaldehyde + Pyruvate in the cytosol. 2-dehydro-3-deoxy-D-arabinonate Aldolase, encoded by NHOLFE_05582.
- 2-Dehydro-3-deoxy-D-galactonate 6-phosphate <=> Glyceraldehyde 3-phosphate + Pyruvate in the cytosol. 2-dehydro-3-deoxy-6-phosphogalactonate aldolase (EC 4.1.2.21, 4.1.2.55), encoded by NHOLFE_05164.
- Methylisocitrate <=> Pyruvate + Succinate in the cytosol. Methylisocitrate lyase (EC 4.1.3.30), encoded by NHOLFE_04656 or NHOLFE_05118.
- 3-Methylbutanoic acid + Succinyl-CoA <=> Isovaleryl-CoA + Succinate in the cytosol. 3-oxoacid CoA-transferase (Succinyl-CoA: 3-methylbutanoate), encoded by NHOLFE_00962.
- FAD + Isovaleryl-CoA <=> FADH2 + 3-Methylbut-2-enoyl-CoA in the cytosol. 3-Methylbutanoyl-CoA:(acceptor) 2,3-oxidoreductase (EC 1.3.8.4, 1.3.8.7, 1.3.99.10), encoded by NHOLFE_03063.
- Propanoyl-CoA + Succinate => Propionate (n-C3:0) + Succinyl-CoA in the cytosol. Propanoyl-CoA: succinate CoA-transferase (EC 2.8.3.1), encoded by NHOLFE_00645.
- ATP + CoA + Propionate (n-C3:0) => ADP + Phosphate + Propanoyl-CoA in the cytosol. Acetate-CoA ligase (ADP-forming) (EC 6.2.1.13), no gene assigned.
- H2O + Oxaloacetate + Propanoyl-CoA => 2-Methylcitrate + CoA + H+ in the cytosol. 2-methylcitrate synthase (EC 2.3.3.5), encoded by NHOLFE_05117.
- 2-Methylcitrate => Cis-2-Methylaconitate + H2O in the cytosol. 2-methylcitrate dehydratase (EC 4.2.1.79), encoded by NHOLFE_05114.
- Cis-2-Methylaconitate + H2O <=> Methylisocitrate in the cytosol. 2-methylisocitrate dehydratase (EC 4.2.1.99), encoded by NHOLFE_03875 or NHOLFE_04475 or NHOLFE_05116.
- NADP+ + Propanoyl-CoA <=> H+ + NADPH + Propenoyl-CoA in the cytosol. Propanoyl-CoA:NADP+ 2-oxidoreductase (EC 1.3.1.-, 1.3.1.84), encoded by NHOLFE_03571.
- Phosphate + Propanoyl-CoA => CoA + Propanoyl phosphate in the cytosol. Phosphate acetyltransferase (EC 2.3.1.222, 2.3.1.8), encoded by NHOLFE_06032.
- 2-Hydroxyhepta-2-4-dienedioate + H2O => 2,4-Dihydroxyhept-2-enedioate in the cytosol. 2hh24dd hydratase, encoded by NHOLFE_03607.
- 2,4-Dihydroxyhept-2-enedioate => Pyruvate + Succinic semialdehyde in the cytosol. 2,4-dihydroxyhept-2-ene-1,7-dioic acid aldolase (EC 4.1.2.52), encoded by NHOLFE_03606.
- 2-Inosose => D-2,3-Diketo 4-deoxy-epi-inositol + H2O in the cytosol. 2-Inosose dehydratase (EC 4.2.1.44), encoded by NHOLFE_04532.
- 3-hydroxycinnamic acid + H+ + NADH + O2 => 2,3-dihydroxicinnamic acid + H2O + NAD+ in the cytosol. 3-hydroxycinnamate hydroxylase (EC 1.14.13.127), encoded by NHOLFE_04775.
- 2,3-dihydroxicinnamic acid + O2 => H+ + 2-hydroxy-6-ketononatrienedioate in the cytosol. 2,3-dihydroxycinnamate 1,2-dioxygenase (EC 1.13.11.16), no gene assigned.
- H2O + 2-hydroxy-6-ketononatrienedioate => Fumarate + H+ + 2-Oxopent-4-enoate in the cytosol. 2-hydroxy-6-ketononotrienedioate hydrolase (EC 3.7.1.14), no gene assigned.
- H2O + 2-Oxopent-4-enoate => 4-Hydroxy-2-oxopentanoate in the cytosol. 2-oxopent-4-enoate hydratase (EC 4.2.1.80), encoded by NHOLFE_03305 or NHOLFE_03607.
- 4-Hydroxy-2-oxopentanoate => Acetaldehyde + Pyruvate in the cytosol. 4-hydroxy-2-oxopentanoate aldolase (EC 4.1.2.n4, 4.1.3.39), encoded by NHOLFE_01488.
- Acetaldehyde + H2O + NAD+ => Acetate + 2 H+ + NADH in the cytosol. Aldehyde dehydrogenase (acetaldehyde, NAD) (EC 1.2.1.3, 1.2.1.5), encoded by NHOLFE_01504 or NHOLFE_03683 or NHOLFE_03770 or NHOLFE_04432 or NHOLFE_06082.
- Acetaldehyde + H2O + NADP+ => Acetate + 2 H+ + NADPH in the cytosol. Aldehyde dehydrogenase (acetaldehyde, NADP) (EC 1.2.1.-, 1.2.1.4, 1.2.1.5), encoded by NHOLFE_03847 or NHOLFE_05968.
- 3-(3-hydroxy-phenyl)propionate + H+ + NADH + O2 => 3-(2,3-Dihydroxyphenyl)propanoate + H2O + NAD+ in the cytosol. 3-(3-hydroxy-phenyl)propionate hydroxylase (EC 1.14.13.127), encoded by NHOLFE_04775.
- 3-(2,3-Dihydroxyphenyl)propanoate + O2 => H+ + 2-Hydroxy-6-oxonona-2,4-diene-1,9-dioate in the cytosol. 2,3-dihydroxypheylpropionate 1,2-dioxygenase (EC 1.13.11.16), no gene assigned.
- H2O + 2-Hydroxy-6-oxonona-2,4-diene-1,9-dioate => H+ + 2-Oxopent-4-enoate + Succinate in the cytosol. 2-hydroxy-6-ketonona-2,4-dienedioic acid hydrolase (EC 3.7.1.14), no gene assigned.
- D-Ribulose 5-phosphate <=> D-Arabinose 5-phosphate in the cytosol. Arabinose-5-phosphate isomerase (EC 5.3.1.13), encoded by NHOLFE_06048.
- 1,4-alpha-D-glucan => Maltohexaose in the cytosol. Alpha-amylase, no gene assigned.
- Maltohexaose + Phosphate <=> D-Glucose 1-phosphate + Maltopentaose in the cytosol. Maltodextrin phosphorylase (maltohexaose) (EC 2.4.1.1), no gene assigned.
- Maltopentaose + Phosphate <=> D-Glucose 1-phosphate + Maltotetraose in the cytosol. Maltodextrin phosphorylase (maltopentaose) (EC 2.4.1.1), no gene assigned.
- Maltoheptaose + Phosphate <=> D-Glucose 1-phosphate + Maltohexaose in the cytosol. Maltodextrin phosphorylase (maltoheptaose) (EC 2.4.1.1), no gene assigned.
- D-Glucose 1-phosphate <=> D-Glucose 6-phosphate in the cytosol. Phosphoglucomutase (EC 5.4.2.2, 5.4.2.5, 5.4.2.8), encoded by NHOLFE_00788 or NHOLFE_00941 or NHOLFE_03706 or NHOLFE_05130.
- Maltotetraose => Maltosyltrehalose in the cytosol. Maltooligosyltrehalose synthase (maltotetraose), encoded by NHOLFE_04166.
- H2O + Maltosyltrehalose => Maltose + Trehalose in the cytosol. Maltooligosyltrehalose trehalohydrolase (maltosyltrehalose), encoded by NHOLFE_04164.
- Maltose + Maltotriose => D-Glucose + Maltotetraose in the cytosol. Amylomaltase (maltotriose) (EC 2.4.1.25), encoded by NHOLFE_04165.
- Trehalose <=> Maltose in the cytosol. Maltose trehalose isomerase (EC 5.4.99.16), encoded by NHOLFE_04173.
- N-acetylmuramate 6-phosphate + H2O => N-Acetyl-D-glucosamine 6-phosphate + D-Lactate in the cytosol. N-acetylmuramate 6-phosphate hydrolase (EC 4.2.1.126), no gene assigned.
- N-Acetyl-D-glucosamine 6-phosphate + H2O => Acetate + D-Glucosamine 6-phosphate in the cytosol. N-acetylglucosamine-6-phosphate deacetylase (EC 3.5.1.25), encoded by NHOLFE_05903.
- N-Acetyl-D-mannosamine 6-phosphate <=> N-Acetyl-D-glucosamine 6-phosphate in the cytosol. N-acetylmannosamine 6-phosphate epimerase (EC 5.1.3.9), no gene assigned.
- Adenosine + H2O => Adenine + D-Ribose in the cytosol. Adenosine hydrolase (EC 3.2.2.1, 3.2.2.7, 3.2.2.8), encoded by NHOLFE_04900.
- ATP + D-Ribose => ADP + H+ + Alpha-D-Ribose 5-phosphate in the cytosol. Ribokinase (EC 2.7.1.15), encoded by NHOLFE_04902 or NHOLFE_05173.
- Alpha-D-Ribose 1-phosphate <=> Alpha-D-Ribose 5-phosphate in the cytosol. Phosphopentomutase (EC 5.4.2.2, 5.4.2.7), encoded by NHOLFE_00941.
- H2O + Alpha-D-Ribose 5-phosphate => Phosphate + D-Ribose in the cytosol. Ribose 5-phosphate phosphatase, encoded by NHOLFE_00788 or NHOLFE_04113.
- Methanol + NAD+ <=> Formaldehyde + H+ + NADH in the cytosol. Alcohol dehydrogenase (methanol) (EC 1.1.1.244), encoded by NHOLFE_01353 or NHOLFE_02727.
- D-Glyceraldehyde + H+ + NADH <=> Glycerol + NAD+ in the cytosol. Alcohol dehydrogenase (glycerol) (EC 1.1.1.21, 1.1.1.72), encoded by NHOLFE_01353 or NHOLFE_01504 or NHOLFE_02727 or NHOLFE_05784 or NHOLFE_06082.
- ATP + Glycerol => ADP + Glycerol 3-phosphate + H+ in the cytosol. Glycerol kinase (EC 2.7.1.30), encoded by NHOLFE_02081.
- Glycerol 3-phosphate + NADP+ <=> Dihydroxyacetone phosphate + H+ + NADPH in the cytosol. Glycerol-3-phosphate dehydrogenase (NADP) (EC 1.1.1.94), encoded by NHOLFE_05250.
- Dihydroxyacetone phosphate + H2O => Dihydroxyacetone + Phosphate in the cytosol. Alkaline phosphatase (EC 3.1.3.1, 3.1.3.2), encoded by NHOLFE_00788 or NHOLFE_01499.
- Dihydroxyacetone + Phosphoenolpyruvate => Dihydroxyacetone phosphate + Pyruvate in the cytosol. Dihydroxyacetone phosphotransferase (EC 2.7.1.121), encoded by NHOLFE_01101 and NHOLFE_06057.
- L-Fuculose 1-phosphate <=> Dihydroxyacetone phosphate + L-Lactaldehyde in the cytosol. L-fuculose 1-phosphate aldolase (EC 4.1.2.17), encoded by NHOLFE_03892 or NHOLFE_04365 or NHOLFE_05602.
- H2O + L-Lactaldehyde + NAD+ => 2 H+ + L-Lactate + NADH in the cytosol. Lactaldehyde dehydrogenase (EC 1.2.1.22), encoded by NHOLFE_01504 or NHOLFE_04432 or NHOLFE_06082.
- H+ + L-Lactaldehyde + NADH <=> (S)-Propane-1,2-diol + NAD+ in the cytosol. Lacaldehyde reductase (S-propane-1,2-diol forming) (EC 1.1.1.77), encoded by NHOLFE_01353 or NHOLFE_02727.
- H+ + L-Lactaldehyde + NADPH => (S)-Propane-1,2-diol + NADP+ in the cytosol. Lacaldehyde reductase (S-propane-1,2-diol forming), encoded by NHOLFE_03469.
- Butanol + NAD+ <=> Butanal + H+ + NADH in the cytosol. Alcohol dehydrogenase (butanol) (EC 1.1.1.-), encoded by NHOLFE_01353.
- Butanal + H2O + NAD+ => Butyrate (n-C4:0) + 2 H+ + NADH in the cytosol. Aldehyde dehydrogenase (butanal, NAD), encoded by NHOLFE_04432.
- Acetyl-CoA + Butyrate (n-C4:0) => Acetate + Butanoyl-CoA in the cytosol. Acetyl-CoA:butyrate-CoA transferase (EC 2.8.3.8), encoded by NHOLFE_04742 or NHOLFE_05646.
- H2O + NAD+ + Phenylacetaldehyde <=> 2 H+ + NADH + Phenylacetic acid in the cytosol. Aldehyde dehydrogenase (phenylacetaldehyde, NAD) (EC 1.2.1.39, 1.2.1.5), encoded by NHOLFE_01504 or NHOLFE_02750.
- ATP + CoA + Phenylacetic acid => AMP + Phenylacetyl-CoA + Diphosphate in the cytosol. Phenylacetate-CoA ligase (EC 6.2.1.30), encoded by NHOLFE_04102.
- H+ + NADPH + O2 + Phenylacetyl-CoA => H2O + NADP+ + Ring 1,2-epoxyphenylacetyl-CoA in the cytosol. Ring 1,2-phenylacetyl-CoA epoxidase (NADPH), encoded by NHOLFE_01949 or (NHOLFE_04103 and NHOLFE_04104 and NHOLFE_04105 and NHOLFE_04106 and NHOLFE_04107).
- Ring 1,2-epoxyphenylacetyl-CoA <=> 2-oxepin-2(3H)-ylideneacetyl-CoA in the cytosol. Ring 1,2-epoxyphenylacetyl-CoA isomerase (oxepin-CoA forming), encoded by NHOLFE_04098.
- 2-oxepin-2(3H)-ylideneacetyl-CoA + 2 H2O + NADP+ => 3-oxo-5,6-dehydrosuberyl-CoA + 2 H+ + NADPH in the cytosol. Oxepin-CoA hydrolase/ 3-oxo-5,6-dehydrosuberyl-CoA semialdehyde dehydrogenase (NADP+), encoded by NHOLFE_04111.
- 3-oxo-5,6-dehydrosuberyl-CoA + CoA => 2,3-dehydroadipyl-CoA + Acetyl-CoA in the cytosol. 3-oxo-5,6-dehydrosuberyl-CoA thiolase (EC 2.3.1.223), encoded by NHOLFE_04098 and NHOLFE_04101.
- 2,3-dehydroadipyl-CoA + H2O <=> (3S)-3-Hydroxyadipyl-CoA in the cytosol. 2,3-dehydroadipyl-CoA hydratase (EC 4.2.1.17), encoded by NHOLFE_04097.
- (3S)-3-Hydroxyadipyl-CoA + NAD+ <=> H+ + NADH + 3-Oxoadipyl-CoA in the cytosol. 3-hydroxyadipyl-CoA dehydrogenase (NAD+) (EC 1.1.1.157, 1.1.1.35), encoded by NHOLFE_04099.
- Acetoacetate + Acetyl-CoA => Acetoacetyl-CoA + Acetate in the cytosol. Acetyl-CoA:acetoacetyl-CoA transferase (EC 2.8.3.8, 2.8.3.9), encoded by NHOLFE_05646.
- Acetyl-CoA + Hexanoate (n-C6:0) => Acetate + Hexanoyl-CoA (n-C6:0CoA) in the cytosol. Acetyl-CoA:hexanoate-CoA transferase (EC 2.8.3.8), encoded by NHOLFE_04742.
- H2O + Phenylacetyl-CoA => CoA + H+ + Phenylacetic acid in the cytosol. Phenylacetyl-CoA thioesterase, encoded by NHOLFE_04100.
- Allantoate + 2 H2O + 2 H+ => CO2 + 2 Ammonium + (-)-Ureidoglycolate in the cytosol. Allantoate amidohydrolase (EC 3.5.3.9), encoded by NHOLFE_03207 or NHOLFE_04581.
- D-Altronate => 2-Dehydro-3-deoxy-D-gluconate + H2O in the cytosol. Altronate hydrolase (EC 4.2.1.7), encoded by NHOLFE_03301.
- 2-Dehydro-3-deoxy-D-gluconate + ATP => 2-Dehydro-3-deoxy-D-gluconate 6-phosphate + ADP + H+ in the cytosol. 2-dehydro-3-deoxygluconokinase (EC 2.7.1.178, 2.7.1.45), encoded by NHOLFE_03267 or NHOLFE_03634.
- L-Arginine + H2O => L-Citrulline + Ammonium in the cytosol. Arginine deiminase (EC 3.5.3.6), encoded by NHOLFE_02244.
- L-ascorbate-6-phosphate + H2O => 3-keto-L-gulonate-6-phosphate + H+ in the cytosol. L-ascorbate 6-phosphate lactonase (EC 3.1.1.-), no gene assigned.
- 3-keto-L-gulonate-6-phosphate + H+ => CO2 + L-Xylulose 5-phosphate in the cytosol. 3-keto-L-gulonate 6-phosphate decarboxylase (EC 4.1.1.85), no gene assigned.
- L-Xylulose 5-phosphate => L-Ribulose 5-phosphate in the cytosol. L-xylulose 5-phosphate 3-epimerase (EC 5.-.-.-, 5.1.3.22), no gene assigned.
- L-Ribulose 5-phosphate <=> D-Xylulose 5-phosphate in the cytosol. L-ribulose-phosphate 4-epimerase (EC 5.1.3.4), no gene assigned.
- H2O + Cyclic diguanosine monophosphate => H+ + 5-Phosphoguanylyl(3->5)guanosine in the cytosol. 3,5-cyclic-nucleotide phosphodiesterase, encoded by NHOLFE_00550 or NHOLFE_00844 or NHOLFE_01616 or NHOLFE_02058 or NHOLFE_02646 or NHOLFE_03148 or NHOLFE_03150 or NHOLFE_03644 or NHOLFE_03797 or NHOLFE_03934 or NHOLFE_04343 or NHOLFE_04943 or NHOLFE_05253.
- Cytidine + H2O => Cytosine + D-Ribose in the cytosol. Cytidine hydrolase (EC 3.2.2.3, 3.2.2.8), encoded by NHOLFE_04900.
- ATP + 2-Deoxy-5-keto-D-gluconic acid => ADP + 2-Deoxy-5-keto-D-gluconic acid 6-phosphate + H+ in the cytosol. 2-Deoxy-5-Keto-D-gluconate kinase (EC 2.7.1.92), encoded by NHOLFE_04531 or NHOLFE_04533.
- 2-Deoxy-5-keto-D-gluconic acid 6-phosphate => Dihydroxyacetone phosphate + Malonate semialdehyde in the cytosol. 2-Deoxy-5-keto-D-gluconate 6-phosphate aldolase (EC 4.1.2.29), no gene assigned.
- 2,3-diaminopropionate + H2O => 2 Ammonium + Pyruvate in the cytosol. 2,3-diaminopropionate amonnia lyase (EC 4.3.1.15), encoded by NHOLFE_02973.
- 2,5-diketo-D-gluconate + H+ + NADPH => 2-Dehydro-L-gulonate + NADP+ in the cytosol. 2,5-diketo-D-gluconate reductase, encoded by NHOLFE_02798 or NHOLFE_03347.
- 2-Dehydro-L-gulonate + H+ + NADH => D-Gluconate + NAD+ in the cytosol. 2-Dehydro-L-gulonate reductase to gluconate (NADH), no gene assigned.
- D-Gluconate + NAD+ <=> 5-Dehydro-D-gluconate + H+ + NADH in the cytosol. 5-keto-D-gluconate 5-reductase, encoded by NHOLFE_05721.
- 5-Dehydro-D-gluconate + H+ + NADPH => D-Gluconate + NADP+ in the cytosol. 5-dehydro-D-gluconate reductase (EC 1.1.1.69), encoded by NHOLFE_02215 or NHOLFE_05721.
- ATP + D-Gluconate => 6-Phospho-D-gluconate + ADP + H+ in the cytosol. Gluconokinase (EC 2.7.1.12), encoded by NHOLFE_02308.
- 6-Phospho-D-gluconate + H2O => D-Gluconate + Phosphate in the cytosol. Phosphogluconate phosphatase, encoded by NHOLFE_00788.
- ATP + Deoxyribose => 2-Deoxy-D-ribose 5-phosphate + ADP + H+ in the cytosol. Deoxyribokinase (EC 2.7.1.15), no gene assigned.
- 2-Deoxy-D-ribose 5-phosphate => Acetaldehyde + Glyceraldehyde 3-phosphate in the cytosol. Deoxyribose-phosphate aldolase (EC 4.1.2.4), no gene assigned.
- D-Fructose 1-phosphate + H2O => D-Fructose + Phosphate in the cytosol. D-fructose 1-phosphate phosphatase, encoded by NHOLFE_00788 or NHOLFE_04113.
- ATP + D-Fructose => ADP + D-Fructose 6-phosphate + H+ in the cytosol. Hexokinase (D-fructose:ATP) (EC 2.7.1.1, 2.7.1.4), encoded by NHOLFE_04033.
- D-Fructose 6-phosphate + H2O => D-Fructose + Phosphate in the cytosol. D-fructose 6-phosphate phosphatase, encoded by NHOLFE_00788 or NHOLFE_04113.
- D-Mannitol 1-phosphate + NAD+ <=> D-Fructose 6-phosphate + H+ + NADH in the cytosol. Mannitol-1-phosphate 5-dehydrogenase (EC 1.1.1.17), no gene assigned.
- D-Mannose 6-phosphate <=> D-Fructose 6-phosphate in the cytosol. Mannose-6-phosphate isomerase (EC 5.3.1.8), encoded by NHOLFE_01679 or NHOLFE_05962.
- NAD+ + D-Sorbitol 6-phosphate <=> D-Fructose 6-phosphate + H+ + NADH in the cytosol. Sorbitol-6-phosphate dehydrogenase (EC 1.1.1.140), no gene assigned.
- H2O + Sucrose 6-phosphate => D-Fructose + D-Glucose 6-phosphate in the cytosol. Beta-fructofuranosidase (EC 3.2.1.26), no gene assigned.
- Formyl-CoA(4-) + Oxalate <=> Formate + Oxalyl-CoA in the cytosol. Formyl-CoA Transferase (EC 2.8.3.16), encoded by NHOLFE_02248.
- ATP + D-Fructose 1-phosphate => ADP + D-Fructose 1,6-bisphosphate + H+ in the cytosol. Fructose-1-phosphate kinase (EC 2.7.1.56), encoded by NHOLFE_06118.
- Glycerol 2-phosphate + H2O => Glycerol + Phosphate in the cytosol. Glycerol-2-phosphate phosphatase (EC 3.1.3.19), encoded by NHOLFE_01978.
- D-Galactarate => 5-Dehydro-4-deoxy-D-glucarate + H2O in the cytosol. Galactarate dehydratase (EC 4.2.1.42), encoded by NHOLFE_06080.
- D-Galactonate => 2-Dehydro-3-deoxy-D-galactonate + H2O in the cytosol. Galactonate dehydratase (EC 4.2.1.140, 4.2.1.6), encoded by NHOLFE_05163.
- 2-Dehydro-3-deoxy-D-galactonate + ATP => 2-Dehydro-3-deoxy-D-galactonate 6-phosphate + ADP + H+ in the cytosol. 2-dehydro-3-deoxygalactonokinase (EC 2.7.1.178, 2.7.1.58), encoded by NHOLFE_05165.
- D-Glucarate => 5-Dehydro-4-deoxy-D-glucarate + H2O in the cytosol. Glucarate dehydratase (EC 4.2.1.40), encoded by NHOLFE_02981.
- Galactitol 1-phosphate + NAD+ <=> H+ + NADH + D-Tagatose 6-phosphate in the cytosol. Galactitol-1-phosphate dehydrogenase (EC 1.1.1.251), no gene assigned.
- D-Galacturonate <=> D-Tagaturonate in the cytosol. Glucuronate isomerase (D-galacturonate) (EC 5.3.1.12), no gene assigned.
- D-Altronate + NAD+ <=> H+ + NADH + D-Tagaturonate in the cytosol. Tagaturonate reductase (EC 1.1.1.58), no gene assigned.
- 3-Phosphohydroxypyruvate + H2O => Hydroxypyruvate + Phosphate in the cytosol. 3-phosphohydroxypyruvate phosphatase, encoded by NHOLFE_05899.
- Hydroxypyruvate <=> 2-Hydroxy-3-oxopropanoate in the cytosol. Hydroxypyruvate isomerase (EC 5.3.1.22), encoded by NHOLFE_04363 or NHOLFE_05304.
- 2-Hydroxy-3-oxopropanoate + H+ + NADH <=> (R)-Glycerate + NAD+ in the cytosol. Tartronate semialdehyde reductase (EC 1.1.1.60), encoded by NHOLFE_04367 or NHOLFE_05305.
- H+ + Hydroxypyruvate + NADH => (R)-Glycerate + NAD+ in the cytosol. Hydroxypyruvate reductase (NADH) (EC 1.1.1.26, 1.1.1.29, 1.1.1.81), encoded by NHOLFE_01850 or NHOLFE_03783 or NHOLFE_03884 or NHOLFE_04162.
- H+ + Hydroxypyruvate + NADPH => (R)-Glycerate + NADP+ in the cytosol. Hydroxypyruvate reductase (NADPH) (EC 1.1.1.79, 1.1.1.81), encoded by NHOLFE_03783 or NHOLFE_04162 or NHOLFE_05306.
- 2-Inosose + H+ + NADPH => Myo-Inositol + NADP+ in the cytosol. Ketoinositol reductase, encoded by NHOLFE_00776 or NHOLFE_04416.
- Myo-Inositol + O2 <=> D-Glucuronate + H2O + H+ in the cytosol. Myo-Inositol:oxygen oxidoreductase (EC 1.13.99.1), no gene assigned.
- H2O + Lactose => D-Galactose + D-Glucose in the periplasm. B-galactosidase (EC 3.2.1.108, 3.2.1.23), no gene assigned.
- D-Malate + NAD+ => CO2 + NADH + Pyruvate in the cytosol. Malate decarboxylating oxidoreductase (decarboxylating) (EC 1.1.1.83), encoded by NHOLFE_03782.
- H+ + (S)-Methylmalonyl-CoA => CO2 + Propanoyl-CoA in the cytosol. Methylmalonyl-CoA decarboxylase (EC 4.1.1.41, 4.1.1.9), no gene assigned.
- 2-Phosphoglycolate + H2O => Glycolate + Phosphate in the cytosol. Phosphoglycolate phosphatase (EC 3.1.3.18), encoded by NHOLFE_00711 or NHOLFE_00788 or NHOLFE_01355 or NHOLFE_01572 or NHOLFE_02557 or NHOLFE_05130 or NHOLFE_05197.
- Glycolate + Ubiquinone-8 => Glyoxylate + Ubiquinol-8 in the cytosol. Glycolate oxidase, encoded by NHOLFE_04809 and NHOLFE_04811.
- Glycolate + Menaquinone 8 => Glyoxylate + Menaquinol 8 in the cytosol. Glycolate oxidase, encoded by NHOLFE_04809 and NHOLFE_04811.
- 2-Demethylmenaquinone 8 + Glycolate => 2-Demethylmenaquinol 8 + Glyoxylate in the cytosol. Glycolate oxidase, encoded by NHOLFE_04809 and NHOLFE_04811.
- D-Mannose 1-phosphate <=> D-Mannose 6-phosphate in the cytosol. Phosphomannomutase (EC 5.4.2.8), encoded by NHOLFE_00941.
- H2O + D-Mannose 6-phosphate => D-Mannose + Phosphate in the cytosol. Mannose 6-phosphate phosphatase, encoded by NHOLFE_04113.
- H+ + D-Lactaldehyde + NADPH => (R)-Propane-1,2-diol + NADP+ in the cytosol. Propane-1,2-diol:NADP+ 1-oxidoreductase (EC 1.1.1), encoded by NHOLFE_03469.
- H2O + D-Ribulose 5-phosphate => Phosphate + D-Ribulose in the cytosol. Ribulose-5-Phosphate Phosphatase, encoded by NHOLFE_00788.
- H2O + Sucrose => D-Fructose + D-Glucose in the cytosol. Sucrose hydrolyzing enzyme (EC 2.4.1.10, 2.4.1.4, 2.4.1.9, 3.2.1.10, 3.2.1.20, 3.2.1.26, 3.2.1.48), no gene assigned.
- 2-Oxoglutarate + O2 + Taurine => Aminoacetaldehyde + CO2 + H+ + Sulfite + Succinate in the cytosol. Taurine dioxygenase (EC 1.14.11.17), encoded by NHOLFE_00472 or NHOLFE_00535 or NHOLFE_00614.
- Ubiquinone-8 + Tricarballylate => Cis-Aconitate + Ubiquinol-8 in the cytosol. Tricarballylate oxidase, encoded by NHOLFE_03917 and NHOLFE_03918.
- H2O + Alpha,alpha'-Trehalose 6-phosphate => D-Glucose 6-phosphate + D-Glucose in the cytosol. Trehalose-6-phosphate hydrolase (EC 3.2.1.122, 3.2.1.93), encoded by NHOLFE_02017.
- UDPglucose <=> UDPgalactose in the cytosol. UDPglucose 4-epimerase (EC 5.1.3.2), encoded by NHOLFE_01510 or NHOLFE_02576 or NHOLFE_05377 or NHOLFE_06195.
- H2O + Uridine => D-Ribose + Uracil in the cytosol. Uridine hydrolase (EC 3.2.2.3), encoded by NHOLFE_04900.
- FAD + Pentanoyl-CoA <=> FADH2 + Pent-2-enoyl-CoA in the cytosol. Acyl-CoA dehydrogenase (pentanoyl-CoA), encoded by NHOLFE_00246 or NHOLFE_00494 or NHOLFE_04020 or NHOLFE_04462 or NHOLFE_05217.
- D-Xylose <=> D-Xylulose in the cytosol. Xylose isomerase (EC 5.3.1.5), encoded by NHOLFE_01581.
- ATP + D-Xylulose => ADP + H+ + D-Xylulose 5-phosphate in the cytosol. Xylulokinase (EC 2.7.1.17), encoded by NHOLFE_04032.
- Gamma-glutamyl-gamma-butyraldehyde + H2O + NADP+ <=> Gamma-glutamyl-gamma aminobutyric acid + 2 H+ + NADPH in the cytosol. Gamma-glutamyl-gamma aminobutyric acid dehydrogenase (EC 1.2.1.-), encoded by NHOLFE_03770.
- Gamma-glutamyl-gamma aminobutyric acid + H2O => 4-Aminobutanoate + L-Glutamate in the cytosol. Gamma-glutamyl-gamma-aminobutyric acid hydrolase (EC 3.5.1.94), encoded by NHOLFE_01074 or NHOLFE_04728 or NHOLFE_05142.
- ATP + L-Glutamate + Putrescine => ADP + Gamma-glutamyl-putrescine + H+ + Phosphate in the cytosol. Gamma glutamyl putrescine synthase (EC 6.3.1.11), encoded by NHOLFE_01072 or NHOLFE_01075 or NHOLFE_02388 or NHOLFE_03801 or NHOLFE_04642 or NHOLFE_04727.
- Gamma-glutamyl-putrescine + H2O + O2 => Gamma-glutamyl-gamma-butyraldehyde + Hydrogen peroxide + Ammonium in the cytosol. Gamma glutamyl putrescine oxidase, encoded by NHOLFE_00954 or NHOLFE_03772 or NHOLFE_03798 or NHOLFE_04643 or NHOLFE_04725 or NHOLFE_04921.